A KEGG organism pathway
Organism: Salmonella enterica subsp. enterica serovar Typhimurium U288 (Prokaryotes > Bacteria > Enterobacteria > Salmonella)
Genes are placed on KEGG's reference pathway by orthology. The organism may not use every step.
Only part of this genome's gene assignments is listed here.

[Reactions]
- 3-[(3aS,4S,5R,7aS)-5-Hydroxy-7a-methyl-1-oxooctahydro-1H-inden-4-yl]-3-oxopropanoyl-CoA => Acetyl-CoA + (3aS,4S,5R,7aS)-5-Hydroxy-7a-methyl-1-oxooctahydro-1H-indene-4-carboxyl-CoA. 3-[(3aS,4S,5R,7aS)-5-Hydroxy-7a-methyl-1-oxooctahydro-1H-inden-4-yl]-3-oxopropanoyl-CoA + CoA <=> (3aS,4S,5R,7aS)-5-Hydroxy-7a-methyl-1-oxooctahydro-1H-indene-4-carboxyl-CoA + Acetyl-CoA (R13479, EC 2.3.1.16). Catalysed by acetyl-CoA acyltransferase: fadI (STU288_08330), fadA (STU288_20075).
- 9-Carboxy-6-methyl-3,7-dioxononanoyl-CoA => Acetyl-CoA + 7-Carboxy-4-methyl-5-oxoheptanoyl-CoA. 9-Carboxy-6-methyl-3,7-dioxononanoyl-CoA + CoA <=> 7-Carboxy-4-methyl-5-oxoheptanoyl-CoA + Acetyl-CoA (R13483, EC 2.3.1.16). Catalysed by acetyl-CoA acyltransferase: fadI, fadA.
- 3,24-Dioxocholest-4-en-26-oyl-CoA => Propanoyl-CoA + 3-Oxochol-4-en-24-oyl-CoA. 3,24-Dioxocholest-4-en-26-oyl-CoA + CoA <=> 3-Oxochol-4-en-24-oyl-CoA + Propanoyl-CoA (R13467, EC 2.3.1.16). Catalysed by acetyl-CoA acyltransferase: fadI, fadA.
- 3,22-Dioxochol-4-en-24-oyl-CoA => Acetyl-CoA + 3-Oxopregnene-20-carboxyl-CoA. 3,22-Dioxochol-4-en-24-oyl-CoA + CoA <=> 3-Oxopregnene-20-carboxyl-CoA + Acetyl-CoA (R13471, EC 2.3.1.16). Catalysed by acetyl-CoA acyltransferase: fadI, fadA.

This pathway is Steroid degradation - Salmonella enterica subsp. enterica serovar Typhimurium U288.
KEGG pathway setu00984
Class: Metabolism > Xenobiotics biodegradation and metabolism
